Bacteroides sp. 2_1_22 (cgj-tang/MAMBO_MCMC_run): Cell wall biosynthesis
Organism: Bacteroides sp.
10 reactions and 4 genes.
The model file names no subsystems; reactions are grouped by the subsystem or pathway that their identifiers have in BiGG, VMH, KEGG or MetaCyc, so a group may be only a fragment of its pathway.

1. Peptidoglycan subunit synthesis (PEPGLY)
   Peptidoglycan polymer (n-1 subunits) + proton + Undecaprenyl-diphospho-N-acetylmuramoyl-(N-acetylglucosamine)-L-ala-D-glu-meso-2,6-diaminopimeloyl-D-ala-D-ala => Peptidoglycan polymer (n subunits) + carbon dioxide + Undecaprenyl diphosphate  (cytosol)
   Genes: 0000000.0.peg.2555 [g566] or 0000000.0.peg.4118 [g567]

2. myristoyl-lipoteichoic acid synthesis (n=24), linked, N-acetylglucosamine substituted (TECA5S140), EC 2.7.8.-
   Myristoyllipoteichoic acid (n=24), linked, unsubstituted + 24 UDP-N-acetyl-alpha-D-glucosamine(2-) <=> 24 proton + Myristoyllipoteichoic acid (n=24), linked, N-acetyl-D-glucosamine + 24 UDP  (cytosol)
   Genes: 0000000.0.peg.1899 [g31] or 0000000.0.peg.53 [g32]

3. palmitoyl-lipoteichoic acid synthesis (n=24), linked, N-acetylglucosamine substituted (TECA5S160), EC 2.7.8.-
   Palmitoyllipoteichoic acid (n=24), linked, unsubstituted + 24 UDP-N-acetyl-alpha-D-glucosamine(2-) <=> 24 proton + Palmitoyllipoteichoic acid (n=24), linked, N-acetyl-D-glucosamine + 24 UDP  (cytosol)
   Genes: 0000000.0.peg.1899 [g31] or 0000000.0.peg.53 [g32]

4. stearoyl-lipoteichoic acid synthesis (n=24), linked, N-acetylglucosamine substituted (TECA5S180), EC 2.7.8.-
   Stearoyllipoteichoic acid (n=24), linked, unsubstituted + 24 UDP-N-acetyl-alpha-D-glucosamine(2-) <=> 24 proton + Stearoyllipoteichoic acid (n=24), linked, N-acetyl-D-glucosamine + 24 UDP  (cytosol)
   Genes: 0000000.0.peg.1899 [g31] or 0000000.0.peg.53 [g32]

5. anteisopentadecanoyl-lipoteichoic acid synthesis (n=24), linked, N-acetylglucosamine substituted (TECA5SAI15), EC 2.7.8.-
   Anteisopentadecanoyllipoteichoic acid (n=24), linked, unsubstituted + 24 UDP-N-acetyl-alpha-D-glucosamine(2-) <=> Anteisopentadecanoyllipoteichoic acid (n=24), linked, N-acetyl-D-glucosamine + 24 proton + 24 UDP  (cytosol)
   Genes: 0000000.0.peg.1899 [g31] or 0000000.0.peg.53 [g32]

6. anteisoheptadecanoyl-lipoteichoic acid synthesis (n=24), linked, N-acetylglucosamine substituted (TECA5SAI17), EC 2.7.8.-
   Anteisoheptadecanoyllipoteichoic acid (n=24), linked, unsubstituted + 24 UDP-N-acetyl-alpha-D-glucosamine(2-) <=> Anteisoheptadecanoyllipoteichoic acid (n=24), linked, N-acetyl-D-glucosamine + 24 proton + 24 UDP  (cytosol)
   Genes: 0000000.0.peg.1899 [g31] or 0000000.0.peg.53 [g32]

7. isotetradecanoyl-lipoteichoic acid synthesis (n=24), linked, N-acetylglucosamine substituted (TECA5SI14), EC 2.7.8.-
   Isotetradecanoyllipoteichoic acid (n=24), linked, unsubstituted + 24 UDP-N-acetyl-alpha-D-glucosamine(2-) <=> 24 proton + Isotetradecanoyllipoteichoic acid (n=24), linked, N-acetyl-D-glucosamine + 24 UDP  (cytosol)
   Genes: 0000000.0.peg.1899 [g31] or 0000000.0.peg.53 [g32]

8. isopentadecanoyl-lipoteichoic acid synthesis (n=24), linked, N-acetylglucosamine substituted (TECA5SI15), EC 2.7.8.-
   Isopentadecanoyllipoteichoic acid (n=24), linked, unsubstituted + 24 UDP-N-acetyl-alpha-D-glucosamine(2-) <=> 24 proton + Isopentadecanoyllipoteichoic acid (n=24), linked, N-acetyl-D-glucosamine + 24 UDP  (cytosol)
   Genes: 0000000.0.peg.1899 [g31] or 0000000.0.peg.53 [g32]

9. isohexadecanoyl-lipoteichoic acid synthesis (n=24), linked, N-acetylglucosamine substituted (TECA5SI16), EC 2.7.8.-
   Isohexadecanoyllipoteichoic acid (n=24), linked, unsubstituted + 24 UDP-N-acetyl-alpha-D-glucosamine(2-) <=> 24 proton + Isohexadecanoyllipoteichoic acid (n=24), linked, N-acetyl-D-glucosamine + 24 UDP  (cytosol)
   Genes: 0000000.0.peg.1899 [g31] or 0000000.0.peg.53 [g32]

10. isoheptadecanoyl-lipoteichoic acid synthesis (n=24), linked, N-acetylglucosamine substituted (TECA5SI17), EC 2.7.8.-
   Isoheptadecanoyllipoteichoic acid (n=24), linked, unsubstituted + 24 UDP-N-acetyl-alpha-D-glucosamine(2-) <=> 24 proton + Isoheptadecanoyllipoteichoic acid (n=24), linked, N-acetyl-D-glucosamine + 24 UDP  (cytosol)
   Genes: 0000000.0.peg.1899 [g31] or 0000000.0.peg.53 [g32]